blankName (saracardoso/Metabolic_Models): Fatty acid activation (cytosolic)
Organism: Homo sapiens
67 reactions and 17 genes.

1. MAR00156, EC 6.2.1.2
   AMP + butyryl-CoA + PPi <=> ATP + butyrate + CoA  (cytosol)
   Genes: ACSM3 or ACSM2B or ACSM1 or ACSM5 or ACSM2A or ACSM4

2. MAR00165, EC 6.2.1.2
   AMP + pentanoyl-CoA + PPi <=> ATP + CoA + valeric acid  (cytosol)
   Genes: ACSM3 or ACSM2B or ACSM1 or ACSM5 or ACSM2A or ACSM4

3. MAR00168, EC 6.2.1.2
   AMP + hexanoyl-CoA + PPi <=> ATP + CoA + hexanoic acid  (cytosol)
   Genes: ACSM3 or ACSM2B or ACSM1 or ACSM5 or ACSM2A or ACSM4

4. MAR00171, EC 6.2.1.2
   AMP + heptanoyl-CoA + PPi => ATP + CoA + heptylic acid  (cytosol)
   Genes: ACSM3 or ACSM2B or ACSM1 or ACSM5 or ACSM2A or ACSM4 Closed in the default model.

5. MAR00174, EC 6.2.1.2
   AMP + octanoyl-CoA + PPi <=> ATP + CoA + octanoic acid  (cytosol)
   Genes: ACSM3 or ACSM2B or ACSM1 or ACSM5 or ACSM2A or ACSM4

6. MAR00177, EC 6.2.1.2
   AMP + nonanoyl-CoA + PPi => ATP + CoA + nonanoic acid  (cytosol)
   Genes: ACSM3 or ACSM2B or ACSM1 or ACSM5 or ACSM2A or ACSM4 Closed in the default model.

7. MAR00180, EC 6.2.1.2
   AMP + decanoyl-CoA + PPi <=> ATP + CoA + decanoic acid  (cytosol)
   Genes: ACSM3 or ACSM2B or ACSM1 or ACSM5 or ACSM2A or ACSM4

8. MAR00184, EC 6.2.1.2
   AMP + PPi + undecanoyl-CoA => ATP + CoA + undecylic acid  (cytosol)
   Genes: ACSM3 or ACSM2B or ACSM1 or ACSM5 or ACSM2A or ACSM4 Closed in the default model.

9. MAR00188, EC 6.2.1.3
   AMP + lauroyl-CoA + PPi <=> ATP + CoA + lauric acid  (cytosol)
   Genes: ACSL4 or ACSBG1 or ACSL3 or ACSBG2 or SLC27A2 or ACSL1 or ACSL6 or ACSL5 or MEIKIN

10. MAR00192, EC 6.2.1.3
   AMP + PPi + tridecanoyl-CoA <=> ATP + CoA + tridecylic acid  (cytosol)
   Genes: ACSL4 or ACSBG1 or ACSL3 or ACSBG2 or SLC27A2 or ACSL1 or ACSL6 or ACSL5 or MEIKIN

11. MAR00196, EC 6.2.1.3
   AMP + myristoyl-CoA + PPi <=> ATP + CoA + myristic acid  (cytosol)
   Genes: ACSL4 or ACSBG1 or ACSL3 or ACSBG2 or SLC27A2 or ACSL1 or ACSL6 or ACSL5 or MEIKIN

12. MAR00200, EC 6.2.1.3
   (9E)-tetradecenoic acid + ATP + CoA <=> (9E)-tetradecenoyl-CoA + AMP + PPi  (cytosol)
   Genes: ACSL4 or ACSBG1 or ACSL3 or ACSBG2 or SLC27A2 or ACSL1 or ACSL6 or ACSL5 or MEIKIN

13. MAR00204, EC 6.2.1.3
   (7Z)-tetradecenoic acid + ATP + CoA <=> (7Z)-tetradecenoyl-CoA + AMP + PPi  (cytosol)
   Genes: ACSL4 or ACSBG1 or ACSL3 or ACSBG2 or SLC27A2 or ACSL1 or ACSL6 or ACSL5 or MEIKIN

14. MAR00209, EC 6.2.1.3
   5-tetradecenoyl-CoA + AMP + PPi <=> ATP + CoA + physeteric acid  (cytosol)
   Genes: ACSL4 or ACSBG1 or ACSL3 or ACSBG2 or SLC27A2 or ACSL1 or ACSL6 or ACSL5 or MEIKIN

15. MAR00213, EC 6.2.1.3
   AMP + pentadecanoyl-CoA + PPi <=> ATP + CoA + pentadecylic acid  (cytosol)
   Genes: ACSL4 or ACSBG1 or ACSL3 or ACSBG2 or SLC27A2 or ACSL1 or ACSL6 or ACSL5 or MEIKIN

16. MAR00217, EC 6.2.1.3
   AMP + palmitoyl-CoA + PPi <=> ATP + CoA + palmitate  (cytosol)
   Genes: ACSL4 or ACSBG1 or ACSL3 or ACSBG2 or SLC27A2 or ACSL1 or ACSL6 or ACSL5 or MEIKIN
   Evidence: PMID 8584017, 10548543, 17379924, 17681178, 10548543

17. MAR00226, EC 6.2.1.3
   AMP + palmitoleoyl-CoA + PPi => ATP + CoA + palmitolate  (cytosol)
   Genes: ACSL4 or ACSBG1 or ACSL3 or ACSBG2 or SLC27A2 or ACSL1 or ACSL6 or ACSL5 or MEIKIN
   Evidence: PMID 8584017, 9784915, 10479480 Closed in the default model.

18. MAR00233, EC 6.2.1.3
   7-hexadecenoyl-CoA + AMP + PPi <=> 7-palmitoleic acid + ATP + CoA  (cytosol)
   Genes: ACSL4 or ACSBG1 or ACSL3 or ACSBG2 or SLC27A2 or ACSL1 or ACSL6 or ACSL5 or MEIKIN

19. MAR00237, EC 6.2.1.3
   AMP + heptadecanoyl-CoA + PPi <=> ATP + CoA + margaric acid  (cytosol)
   Genes: ACSL4 or ACSBG1 or ACSL3 or ACSBG2 or SLC27A2 or ACSL1 or ACSL6 or ACSL5 or MEIKIN

20. MAR00241, EC 6.2.1.3
   (10Z)-heptadecenoic acid + ATP + CoA <=> (10Z)-heptadecenoyl-CoA + AMP + PPi  (cytosol)
   Genes: ACSL4 or ACSBG1 or ACSL3 or ACSBG2 or SLC27A2 or ACSL1 or ACSL6 or ACSL5 or MEIKIN

21. MAR00245, EC 6.2.1.3
   9-heptadecenoyl-CoA + AMP + PPi <=> 9-heptadecylenic acid + ATP + CoA  (cytosol)
   Genes: ACSL4 or ACSBG1 or ACSL3 or ACSBG2 or SLC27A2 or ACSL1 or ACSL6 or ACSL5 or MEIKIN

22. MAR00249, EC 6.2.1.3
   AMP + PPi + stearoyl-CoA <=> ATP + CoA + stearate  (cytosol)
   Genes: ACSL4 or ACSBG1 or ACOT2 or ACSL3 or ACSBG2 or SLC27A2 or ACSL1 or ACSL6 or ACOT4 or ACSL5 or MEIKIN
   Evidence: PMID 8584017

23. MAR00255, EC 6.2.1.3
   (13Z)-octadecenoic acid + ATP + CoA => (13Z)-octadecenoyl-CoA + AMP + PPi  (cytosol)
   Genes: ACSL4 or ACSBG1 or ACSL3 or ACSBG2 or SLC27A2 or ACSL1 or ACSL6 or ACSL5 or MEIKIN Closed in the default model.

24. MAR00271, EC 6.2.1.3
   (13Z)-octadecenoyl-CoA + AMP + PPi <=> (7Z)-octadecenoic acid + ATP + CoA  (cytosol)
   Genes: ACSL4 or ACSBG1 or ACSL3 or ACSBG2 or SLC27A2 or ACSL1 or ACSL6 or ACSL5 or MEIKIN

25. MAR00259, EC 6.2.1.3
   AMP + cis-vaccenoyl-CoA + PPi <=> ATP + cis-vaccenic acid + CoA  (cytosol)
   Genes: ACSL4 or ACSBG1 or ACSL3 or ACSBG2 or SLC27A2 or ACSL1 or ACSL6 or ACSL5 or MEIKIN

26. MAR00263, EC 6.2.1.3
   ATP + CoA + oleate => AMP + oleoyl-CoA + PPi  (cytosol)
   Genes: ACSL4 or ACSBG1 or ACSL3 or ACSBG2 or SLC27A2 or ACSL1 or ACSL6 or ACSL5 or MEIKIN
   Evidence: PMID 8584017

27. MAR00267, EC 6.2.1.3
   (9E)-octadecenoyl-CoA + AMP + PPi <=> ATP + CoA + elaidate  (cytosol)
   Genes: ACSL4 or ACSBG1 or ACSL3 or ACSBG2 or SLC27A2 or ACSL1 or ACSL6 or ACSL5 or MEIKIN

28. MAR00275, EC 6.2.1.3
   (6Z,9Z)-octadecadienoic acid + ATP + CoA <=> (6Z,9Z)-octadecadienoyl-CoA + AMP + PPi  (cytosol)
   Genes: ACSL4 or ACSBG1 or ACSL3 or ACSBG2 or SLC27A2 or ACSL1 or ACSL6 or ACSL5 or MEIKIN

29. MAR00279, EC 6.2.1.3
   AMP + nonadecanoyl-CoA + PPi <=> ATP + CoA + nonadecylic acid  (cytosol)
   Genes: ACSL4 or ACSBG1 or ACSL3 or ACSBG2 or SLC27A2 or ACSL1 or ACSL6 or ACSL5 or MEIKIN

30. MAR00283, EC 6.2.1.3
   AMP + eicosanoyl-CoA + PPi <=> ATP + CoA + eicosanoate  (cytosol)
   Genes: ACSL4 or ACSBG1 or ACSL3 or ACSBG2 or SLC27A2 or ACSL1 or ACSL6 or ACSL5 or MEIKIN

31. MAR00289, EC 6.2.1.3
   (13Z)-eicosenoic acid + ATP + CoA <=> (13Z)-eicosenoyl-CoA + AMP + PPi  (cytosol)
   Genes: ACSL4 or ACSBG1 or ACSL3 or ACSBG2 or SLC27A2 or ACSL1 or ACSL6 or ACSL5 or MEIKIN

32. MAR00293, EC 6.2.1.3
   (11Z)-eicosenoyl-CoA + AMP + PPi <=> ATP + cis-gondoic acid + CoA  (cytosol)
   Genes: ACSL4 or ACSBG1 or ACSL3 or ACSBG2 or SLC27A2 or ACSL1 or ACSL6 or ACSL5 or MEIKIN

33. MAR00297, EC 6.2.1.3
   9-eicosenoic acid + ATP + CoA <=> 9-eicosenoyl-CoA + AMP + PPi  (cytosol)
   Genes: ACSL4 or ACSBG1 or ACSL3 or ACSBG2 or SLC27A2 or ACSL1 or ACSL6 or ACSL5 or MEIKIN

34. MAR00301, EC 6.2.1.3
   (8Z,11Z)-eicosadienoyl-CoA + AMP + PPi => 8,11-eicosadienoic acid + ATP + CoA  (cytosol)
   Genes: ACSL4 or ACSBG1 or ACSL3 or ACSBG2 or SLC27A2 or ACSL1 or ACSL6 or ACSL5 or MEIKIN Closed in the default model.

35. MAR00305, EC 6.2.1.3
   (5Z,8Z,11Z)-eicosatrienoyl-CoA + AMP + PPi <=> ATP + CoA + mead acid  (cytosol)
   Genes: ACSL4 or ACSBG1 or ACSL3 or ACSBG2 or SLC27A2 or ACSL1 or ACSL6 or ACSL5 or MEIKIN

36. MAR00309, EC 6.2.1.3
   AMP + heneicosanoyl-CoA + PPi <=> ATP + CoA + henicosanoic acid  (cytosol)
   Genes: ACSL4 or ACSBG1 or ACSL3 or ACSBG2 or SLC27A2 or ACSL1 or ACSL6 or ACSL5 or MEIKIN

37. MAR00313, EC 6.2.1.3
   AMP + docosanoyl-CoA + PPi <=> ATP + behenic acid + CoA  (cytosol)
   Genes: ACSL4 or ACSBG1 or ACSL3 or ACSBG2 or SLC27A2 or ACSL1 or ACSL6 or ACSL5 or MEIKIN

38. MAR00319, EC 6.2.1.3
   (13Z)-docosenoyl-CoA + AMP + PPi <=> ATP + cis-erucic acid + CoA  (cytosol)
   Genes: ACSL4 or ACSBG1 or ACSL3 or ACSBG2 or SLC27A2 or ACSL1 or ACSL6 or ACSL5 or MEIKIN

39. MAR00323, EC 6.2.1.3
   (11Z)-docosenoyl-CoA + AMP + PPi <=> ATP + cis-cetoleic acid + CoA  (cytosol)
   Genes: ACSL4 or ACSBG1 or ACSL3 or ACSBG2 or SLC27A2 or ACSL1 or ACSL6 or ACSL5 or MEIKIN

40. MAR00327, EC 6.2.1.3
   AMP + PPi + tricosanoyl-CoA <=> ATP + CoA + tricosanoic acid  (cytosol)
   Genes: ACSL4 or ACSBG1 or ACSL3 or ACSBG2 or SLC27A2 or ACSL1 or ACSL6 or ACSL5 or MEIKIN

41. MAR00331, EC 6.2.1.3
   AMP + PPi + tetracosanoyl-CoA <=> ATP + CoA + lignocerate  (cytosol)
   Genes: ACSL4 or ACSBG1 or ACSL3 or ACSBG2 or SLC27A2 or ACSL1 or ACSL6 or ACSL5 or MEIKIN

42. MAR00337, EC 6.2.1.3
   (15Z)-tetracosenoyl-CoA + AMP + PPi <=> ATP + CoA + nervonic acid  (cytosol)
   Genes: ACSL4 or ACSBG1 or ACSL3 or ACSBG2 or SLC27A2 or ACSL1 or ACSL6 or ACSL5 or MEIKIN

43. MAR00341, EC 6.2.1.3
   AMP + hexacosanoyl-CoA + PPi <=> ATP + cerotic acid + CoA  (cytosol)
   Genes: ACSL4 or ACSBG1 or ACSL3 or ACSBG2 or SLC27A2 or ACSL1 or ACSL6 or ACSL5 or MEIKIN

44. MAR00345, EC 6.2.1.3
   AMP + hexacosenoyl-CoA + PPi <=> ATP + CoA + ximenic acid  (cytosol)
   Genes: ACSL4 or ACSBG1 or ACSL3 or ACSBG2 or SLC27A2 or ACSL1 or ACSL6 or ACSL5 or MEIKIN

45. MAR00349, EC 6.2.1.3
   AMP + linolenoyl-CoA + PPi <=> ATP + CoA + linolenate  (cytosol)
   Genes: ACSL4 or ACSBG1 or ACSL3 or ACSBG2 or SLC27A2 or ACSL1 or ACSL6 or ACSL5 or MEIKIN

46. MAR00353, EC 6.2.1.3
   (6Z,9Z,12Z,15Z)-octadecatetraenoyl-CoA + AMP + PPi => ATP + CoA + stearidonic acid  (cytosol)
   Genes: ACSL4 or ACSBG1 or ACSL3 or ACSBG2 or SLC27A2 or ACSL1 or ACSL6 or ACSL5 or MEIKIN Closed in the default model.

47. MAR00357, EC 6.2.1.3
   (8Z,11Z,14Z,17Z)-eicosatetraenoyl-CoA + AMP + PPi <=> ATP + CoA + omega-3-arachidonic acid  (cytosol)
   Genes: ACSL4 or ACSBG1 or ACSL3 or ACSBG2 or SLC27A2 or ACSL1 or ACSL6 or ACSL5 or MEIKIN

48. MAR00361, EC 6.2.1.3
   (5Z,8Z,11Z,14Z,17Z)-eicosapentaenoyl-CoA + AMP + PPi => ATP + CoA + EPA  (cytosol)
   Genes: ACSL4 or ACSBG1 or ACSL3 or ACSBG2 or SLC27A2 or ACSL1 or ACSL6 or ACSL5 or MEIKIN
   Evidence: PMID 10479480, 9784915, 10479480, 9784915 Closed in the default model.

49. MAR00365, EC 6.2.1.3
   (7Z,10Z,13Z,16Z,19Z)-docosapentaenoyl-CoA + AMP + PPi <=> ATP + CoA + DPA  (cytosol)
   Genes: ACSL4 or ACSBG1 or ACSL3 or ACSBG2 or SLC27A2 or ACSL1 or ACSL6 or ACSL5 or MEIKIN

50. MAR00369, EC 6.2.1.3
   (9Z,12Z,15Z,18Z,21Z)-TPA + ATP + CoA => (9Z,12Z,15Z,18Z,21Z)-tetracosapentaenoyl-CoA + AMP + PPi  (cytosol)
   Genes: ACSL4 or ACSBG1 or ACSL3 or ACSBG2 or SLC27A2 or ACSL1 or ACSL6 or ACSL5 or MEIKIN Closed in the default model.

51. MAR00373, EC 6.2.1.3
   (6Z,9Z,12Z,15Z,18Z,21Z)-THA + ATP + CoA <=> (6Z,9Z,12Z,15Z,18Z,21Z)-tetracosahexaenoyl-CoA + AMP + PPi  (cytosol)
   Genes: ACSL4 or ACSBG1 or ACSL3 or ACSBG2 or SLC27A2 or ACSL1 or ACSL6 or ACSL5 or MEIKIN
   Evidence: PMID 9784915, 9784915

52. MAR00377, EC 6.2.1.3
   (4Z,7Z,10Z,13Z,16Z,19Z)-docosahexaenoyl-CoA + AMP + PPi => ATP + CoA + DHA  (cytosol)
   Genes: ACSL4 or ACSBG1 or ACSL3 or ACSBG2 or SLC27A2 or ACSL1 or ACSL6 or ACSL5 or MEIKIN Closed in the default model.

53. MAR00381, EC 6.2.1.3
   (11Z,14Z,17Z)-eicosatrienoic acid + ATP + CoA <=> (11Z,14Z,17Z)-eicosatrienoyl-CoA + AMP + PPi  (cytosol)
   Genes: ACSL4 or ACSBG1 or ACSL3 or ACSBG2 or SLC27A2 or ACSL1 or ACSL6 or ACSL5 or MEIKIN

54. MAR00385, EC 6.2.1.3
   13,16,19-docosatrienoic acid + ATP + CoA <=> 13,16,19-docosatrienoyl-CoA + AMP + PPi  (cytosol)
   Genes: ACSL4 or ACSBG1 or ACSL3 or ACSBG2 or SLC27A2 or ACSL1 or ACSL6 or ACSL5 or MEIKIN

55. MAR00389, EC 6.2.1.3
   10,13,16,19-docosatetraenoic acid + ATP + CoA <=> 10,13,16,19-docosatetraenoyl-CoA + AMP + PPi  (cytosol)
   Genes: ACSL4 or ACSBG1 or ACSL3 or ACSBG2 or SLC27A2 or ACSL1 or ACSL6 or ACSL5 or MEIKIN

56. MAR00393, EC 6.2.1.3
   12,15,18,21-tetracosatetraenoic acid + ATP + CoA <=> 12,15,18,21-tetracosatetraenoyl-CoA + AMP + PPi  (cytosol)
   Genes: ACSL4 or ACSBG1 or ACSL3 or ACSBG2 or SLC27A2 or ACSL1 or ACSL6 or ACSL5 or MEIKIN

57. MAR00397, EC 6.2.1.3
   AMP + linoleoyl-CoA + PPi <=> ATP + CoA + linoleate  (cytosol)
   Genes: ACSL4 or ACSBG1 or ACSL3 or ACSBG2 or SLC27A2 or ACSL1 or ACSL6 or ACSL5 or MEIKIN
   Evidence: PMID 8584017

58. MAR00401, EC 6.2.1.3
   AMP + gamma-linolenoyl-CoA + PPi <=> ATP + CoA + gamma-linolenate  (cytosol)
   Genes: ACSL4 or ACSBG1 or ACSL3 or ACSBG2 or SLC27A2 or ACSL1 or ACSL6 or ACSL5 or MEIKIN
   Evidence: PMID 8584017

59. MAR00405, EC 6.2.1.3
   AMP + dihomo-gamma-linolenoyl-CoA + PPi <=> ATP + CoA + dihomo-gamma-linolenate  (cytosol)
   Genes: ACSL4 or ACSBG1 or ACSL3 or ACSBG2 or SLC27A2 or ACSL1 or ACSL6 or ACSL5 or MEIKIN

60. MAR00409, EC 6.2.1.3
   AMP + arachidonyl-CoA + PPi <=> arachidonate + ATP + CoA  (cytosol)
   Genes: ACSL4 or ACSBG1 or ACSL3 or ACSBG2 or SLC27A2 or ACSL1 or ACSL6 or ACSL5 or MEIKIN
   Evidence: PMID 8584017, 12525535, 11889465

61. MAR00413, EC 6.2.1.3
   (7Z,10Z,13Z,16Z)-docosatetraenoyl-CoA + AMP + PPi => adrenic acid + ATP + CoA  (cytosol)
   Genes: ACSL4 or ACSBG1 or ACSL3 or ACSBG2 or SLC27A2 or ACSL1 or ACSL6 or ACSL5 or MEIKIN Closed in the default model.

62. MAR00417, EC 6.2.1.3
   (9Z,12Z,15Z,18Z)-TTA + ATP + CoA => (9Z,12Z,15Z,18Z)-tetracosatetraenoyl-CoA + AMP + PPi  (cytosol)
   Genes: ACSL4 or ACSBG1 or ACSL3 or ACSBG2 or SLC27A2 or ACSL1 or ACSL6 or ACSL5 or MEIKIN Closed in the default model.

63. MAR00421, EC 6.2.1.3
   (6Z,9Z,12Z,15Z,18Z)-TPA + ATP + CoA <=> (6Z,9Z,12Z,15Z,18Z)-tetracosapentaenoyl-CoA + AMP + PPi  (cytosol)
   Genes: ACSL4 or ACSBG1 or ACSL3 or ACSBG2 or SLC27A2 or ACSL1 or ACSL6 or ACSL5 or MEIKIN
   Evidence: PMID 10479480, 9784915, 10479480, 9784915

64. MAR00425, EC 6.2.1.3
   (4Z,7Z,10Z,13Z,16Z)-DPA + ATP + CoA => (4Z,7Z,10Z,13Z,16Z)-docosapentaenoyl-CoA + AMP + PPi  (cytosol)
   Genes: ACSL4 or ACSBG1 or ACSL3 or ACSBG2 or SLC27A2 or ACSL1 or ACSL6 or ACSL5 or MEIKIN Closed in the default model.

65. MAR00429, EC 6.2.1.3
   (11Z,14Z)-eicosadienoic acid + ATP + CoA <=> (11Z,14Z)-eicosadienoyl-CoA + AMP + PPi  (cytosol)
   Genes: ACSL4 or ACSBG1 or ACSL3 or ACSBG2 or SLC27A2 or ACSL1 or ACSL6 or ACSL5 or MEIKIN

66. MAR00433, EC 6.2.1.3
   (13Z,16Z)-docosadienoic acid + ATP + CoA <=> (13Z,16Z)-docosadienoyl-CoA + AMP + PPi  (cytosol)
   Genes: ACSL4 or ACSBG1 or ACSL3 or ACSBG2 or SLC27A2 or ACSL1 or ACSL6 or ACSL5 or MEIKIN

67. MAR00437, EC 6.2.1.3
   10,13,16-docosatrienoyl-CoA + AMP + PPi <=> 10,13,16-docosatriynoic acid + ATP + CoA  (cytosol)
   Genes: ACSL4 or ACSBG1 or ACSL3 or ACSBG2 or SLC27A2 or ACSL1 or ACSL6 or ACSL5 or MEIKIN